One subsystem of ecModel_batch (SysBioChalmers/EnzymeConstrained_humanModels), a genome-scale metabolic model of Homo sapiens: 489 reactions and 468 genes (part 2 of 2).

233. (No121)
   pmet_HMR_9577 [cytosol] + 1.7361 prot_Q8NG66 [extracellular] → ADP [cytosol] + phosphoprotein [cytosol]
   Genes: NEK11

234. (No122)
   pmet_HMR_9577 [cytosol] + 1.7361 prot_Q16644 [extracellular] → ADP [cytosol] + phosphoprotein [cytosol]
   Genes: MAPKAPK3

235. (No123)
   pmet_HMR_9577 [cytosol] + 2.8058e-05 prot_Q13705 [extracellular] → ADP [cytosol] + phosphoprotein [cytosol]
   Genes: ACVR2B

236. (No124)
   pmet_HMR_9577 [cytosol] + 1.7361 prot_P51957 [extracellular] → ADP [cytosol] + phosphoprotein [cytosol]
   Genes: NEK4

237. (No125)
   pmet_HMR_9577 [cytosol] + 2.8058e-05 prot_Q04771 [extracellular] → ADP [cytosol] + phosphoprotein [cytosol]
   Genes: ACVR1

238. (No126)
   pmet_HMR_9577 [cytosol] + 5.0505e-06 prot_O75716 [extracellular] → ADP [cytosol] + phosphoprotein [cytosol]
   Genes: STK16

239. (No127)
   pmet_HMR_9577 [cytosol] + 1.7361 prot_Q96RG2 [extracellular] → ADP [cytosol] + phosphoprotein [cytosol]
   Genes: PASK

240. (No128)
   pmet_HMR_9577 [cytosol] + 1.7361 prot_O00506 [extracellular] → ADP [cytosol] + phosphoprotein [cytosol]
   Genes: STK25

241. (No129)
   pmet_HMR_9577 [cytosol] + 2.8058e-05 prot_O94806 [extracellular] → ADP [cytosol] + phosphoprotein [cytosol]
   Genes: PRKD3

242. (No130)
   pmet_HMR_9577 [cytosol] + 1.7361 prot_Q2M2I8 [extracellular] → ADP [cytosol] + phosphoprotein [cytosol]
   Genes: AAK1

243. (No131)
   pmet_HMR_9577 [cytosol] + 1.7361 prot_Q9P0L2 [extracellular] → ADP [cytosol] + phosphoprotein [cytosol]
   Genes: MARK1

244. (No132)
   pmet_HMR_9577 [cytosol] + 1.7361 prot_Q9Y243 [extracellular] → ADP [cytosol] + phosphoprotein [cytosol]
   Genes: AKT3

245. (No133)
   pmet_HMR_9577 [cytosol] + 0.00099206 prot_Q07002 [extracellular] → ADP [cytosol] + phosphoprotein [cytosol]
   Genes: CDK18

246. (No134)
   pmet_HMR_9577 [cytosol] + 1.7361 prot_P51955 [extracellular] → ADP [cytosol] + phosphoprotein [cytosol]
   Genes: NEK2

247. (No135)
   pmet_HMR_9577 [cytosol] + 1.7361 prot_Q15418 [extracellular] → ADP [cytosol] + phosphoprotein [cytosol]
   Genes: RPS6KA1

248. (No136)
   pmet_HMR_9577 [cytosol] + 1.7361 prot_Q15831 [extracellular] → ADP [cytosol] + phosphoprotein [cytosol]
   Genes: STK11

249. (No137)
   pmet_HMR_9577 [cytosol] + 1.7361 prot_O00141 [extracellular] → ADP [cytosol] + phosphoprotein [cytosol]
   Genes: SGK1

250. (No138)
   pmet_HMR_9577 [cytosol] + 1.7361 prot_Q9BX84 [extracellular] → ADP [cytosol] + phosphoprotein [cytosol]
   Genes: TRPM6

251. (No139)
   pmet_HMR_9577 [cytosol] + 1.7361 prot_Q9HC98 [extracellular] → ADP [cytosol] + phosphoprotein [cytosol]
   Genes: NEK6

252. (No140)
   pmet_HMR_9577 [cytosol] + 1.7361 prot_Q8TD19 [extracellular] → ADP [cytosol] + phosphoprotein [cytosol]
   Genes: NEK9

253. (No141)
   pmet_HMR_9577 [cytosol] + 1.7361 prot_Q96GX5 [extracellular] → ADP [cytosol] + phosphoprotein [cytosol]
   Genes: MASTL

254. (No142)
   pmet_HMR_9577 [cytosol] + 2.8058e-05 prot_P27037 [extracellular] → ADP [cytosol] + phosphoprotein [cytosol]
   Genes: ACVR2A

255. (No143)
   pmet_HMR_9577 [cytosol] + 1.7361 prot_O14578 [extracellular] → ADP [cytosol] + phosphoprotein [cytosol]
   Genes: CIT

256. (No144)
   pmet_HMR_9577 [cytosol] + 2.8058e-05 prot_Q16512 [extracellular] → ADP [cytosol] + phosphoprotein [cytosol]
   Genes: PKN1

257. (No145)
   pmet_HMR_9577 [cytosol] + 0.00099206 prot_P24941 [extracellular] → ADP [cytosol] + phosphoprotein [cytosol]
   Genes: CDK2

258. (No146)
   pmet_HMR_9577 [cytosol] + 2.8058e-05 prot_Q8NER5 [extracellular] → ADP [cytosol] + phosphoprotein [cytosol]
   Genes: ACVR1C

259. (No147)
   pmet_HMR_9577 [cytosol] + 1.7361 prot_Q9BRS2 [extracellular] → ADP [cytosol] + phosphoprotein [cytosol]
   Genes: RIOK1

260. (No148)
   pmet_HMR_9577 [cytosol] + 2.1368e-06 prot_P35269 [extracellular] → ADP [cytosol] + phosphoprotein [cytosol]
   Genes: GTF2F1

261. (No149)
   pmet_HMR_9577 [cytosol] + 1.7361 prot_Q8TDR2 [extracellular] → ADP [cytosol] + phosphoprotein [cytosol]
   Genes: STK35

262. (No150)
   pmet_HMR_9577 [cytosol] + 1.7361 prot_Q96J92 [extracellular] → ADP [cytosol] + phosphoprotein [cytosol]
   Genes: WNK4

263. (No151)
   pmet_HMR_9577 [cytosol] + 2.8058e-05 prot_P05129 [extracellular] → ADP [cytosol] + phosphoprotein [cytosol]
   Genes: PRKCG

264. (No152)
   0.003268 prot_P36507 [extracellular] + pmet_HMR_9577 [cytosol] → ADP [cytosol] + phosphoprotein [cytosol]
   Genes: MAP2K2

265. (No153)
   5.291e-05 prot_Q92630 [extracellular] + pmet_HMR_9577 [cytosol] → ADP [cytosol] + phosphoprotein [cytosol]
   Genes: DYRK2

266. (No154)
   pmet_HMR_9577 [cytosol] + 1.7361 prot_Q99640 [extracellular] → ADP [cytosol] + phosphoprotein [cytosol]
   Genes: PKMYT1

267. (No155)
   pmet_HMR_9577 [cytosol] + 1.7361 prot_Q9P2K8 [extracellular] → ADP [cytosol] + phosphoprotein [cytosol]
   Genes: EIF2AK4

268. (No156)
   pmet_HMR_9577 [cytosol] + 1.7361 prot_Q9Y572 [extracellular] → ADP [cytosol] + phosphoprotein [cytosol]
   Genes: RIPK3

269. (No157)
   pmet_HMR_9577 [cytosol] + 2.1368e-06 prot_P14314 [extracellular] → ADP [cytosol] + phosphoprotein [cytosol]
   Genes: PRKCSH

270. (No158)
   pmet_HMR_9577 [cytosol] + 1.7361 prot_Q9BYT3 [extracellular] → ADP [cytosol] + phosphoprotein [cytosol]
   Genes: STK33

271. (No159)
   pmet_HMR_9577 [cytosol] + 1.7361 prot_O96013 [extracellular] → ADP [cytosol] + phosphoprotein [cytosol]
   Genes: PAK4

272. (No160)
   pmet_HMR_9577 [cytosol] + 0.0010684 prot_Q02779 [extracellular] → ADP [cytosol] + phosphoprotein [cytosol]
   Genes: MAP3K10

273. (No161)
   2.8058e-05 prot_Q6P2M8 [extracellular] + pmet_HMR_9577 [cytosol] → ADP [cytosol] + phosphoprotein [cytosol]
   Genes: PNCK

274. (No162)
   pmet_HMR_9577 [cytosol] + 1.7361 prot_O95835 [extracellular] → ADP [cytosol] + phosphoprotein [cytosol]
   Genes: LATS1

275. (No163)
   pmet_HMR_9577 [cytosol] + 2.1368e-06 prot_O43741 [extracellular] → ADP [cytosol] + phosphoprotein [cytosol]
   Genes: PRKAB2

276. (No164)
   pmet_HMR_9577 [cytosol] + 1.7361 prot_P04049 [extracellular] → ADP [cytosol] + phosphoprotein [cytosol]
   Genes: RAF1

277. (No165)
   pmet_HMR_9577 [cytosol] + 1.7361 prot_Q13131 [extracellular] → ADP [cytosol] + phosphoprotein [cytosol]
   Genes: PRKAA1

278. (No166)
   pmet_HMR_9577 [cytosol] + 0.00099206 prot_P49336 [extracellular] → ADP [cytosol] + phosphoprotein [cytosol]
   Genes: CDK8

279. (No167)
   pmet_HMR_9577 [cytosol] + 5.291e-05 prot_Q6XUX3 [extracellular] → ADP [cytosol] + phosphoprotein [cytosol]
   Genes: DSTYK

280. (No168)
   pmet_HMR_9577 [cytosol] + 1.7361 prot_O15075 [extracellular] → ADP [cytosol] + phosphoprotein [cytosol]
   Genes: DCLK1

281. (No169)
   pmet_HMR_9577 [cytosol] + 1.7361 prot_P78368 [extracellular] → ADP [cytosol] + phosphoprotein [cytosol]
   Genes: CSNK1G2

282. (No170)
   pmet_HMR_9577 [cytosol] + 0.00099206 prot_P50613 [extracellular] → ADP [cytosol] + phosphoprotein [cytosol]
   Genes: CDK7

283. (No171)
   pmet_HMR_9577 [cytosol] + 2.1368e-06 prot_O43187 [extracellular] → ADP [cytosol] + phosphoprotein [cytosol]
   Genes: IRAK2

284. (No172)
   pmet_HMR_9577 [cytosol] + 2.8058e-05 prot_Q14012 [extracellular] → ADP [cytosol] + phosphoprotein [cytosol]
   Genes: CAMK1

285. (No173)
   pmet_HMR_9577 [cytosol] + 1.7361 prot_O75116 [extracellular] → ADP [cytosol] + phosphoprotein [cytosol]
   Genes: ROCK2

286. (No174)
   pmet_HMR_9577 [cytosol] + 1.7361 prot_Q76MJ5 [extracellular] → ADP [cytosol] + phosphoprotein [cytosol]
   Genes: ERN2

287. (No175)
   pmet_HMR_9577 [cytosol] + 1.7361 prot_Q9P289 [extracellular] → ADP [cytosol] + phosphoprotein [cytosol]
   Genes: STK26

288. (No176)
   pmet_HMR_9577 [cytosol] + 1.7361 prot_Q9H2K8 [extracellular] → ADP [cytosol] + phosphoprotein [cytosol]
   Genes: TAOK3

289. (No177)
   pmet_HMR_9577 [cytosol] + 1.7361 prot_P78362 [extracellular] → ADP [cytosol] + phosphoprotein [cytosol]
   Genes: SRPK2

290. (No178)
   pmet_HMR_9577 [cytosol] + 0.0010684 prot_O43318 [extracellular] → ADP [cytosol] + phosphoprotein [cytosol]
   Genes: MAP3K7

291. (No179)
   pmet_HMR_9577 [cytosol] + 2.8058e-05 prot_Q16671 [extracellular] → ADP [cytosol] + phosphoprotein [cytosol]
   Genes: AMHR2

292. (No180)
   pmet_HMR_9577 [cytosol] + 0.00099206 prot_P11802 [extracellular] → ADP [cytosol] + phosphoprotein [cytosol]
   Genes: CDK4

293. (No181)
   pmet_HMR_9577 [cytosol] + 2.8058e-05 prot_P36896 [extracellular] → ADP [cytosol] + phosphoprotein [cytosol]
   Genes: ACVR1B

294. (No182)
   pmet_HMR_9577 [cytosol] + 1.7361 prot_P51956 [extracellular] → ADP [cytosol] + phosphoprotein [cytosol]
   Genes: NEK3

295. (No183)
   pmet_HMR_9577 [cytosol] + 1.7361 prot_Q96S38 [extracellular] → ADP [cytosol] + phosphoprotein [cytosol]
   Genes: RPS6KC1

296. (No184)
   pmet_HMR_9577 [cytosol] + 0.00099206 prot_P50750 [extracellular] → ADP [cytosol] + phosphoprotein [cytosol]
   Genes: CDK9

297. (No185)
   pmet_HMR_9577 [cytosol] + 2.1368e-06 prot_O43172 [extracellular] → ADP [cytosol] + phosphoprotein [cytosol]
   Genes: PRPF4

298. (No186)
   pmet_HMR_9577 [cytosol] + 1.7361 prot_P11309 [extracellular] → ADP [cytosol] + phosphoprotein [cytosol]
   Genes: PIM1

299. (No187)
   pmet_HMR_9577 [cytosol] + 1.7361 prot_Q13546 [extracellular] → ADP [cytosol] + phosphoprotein [cytosol]
   Genes: RIPK1

300. (No188)
   pmet_HMR_9577 [cytosol] + 1.7361 prot_Q96PY6 [extracellular] → ADP [cytosol] + phosphoprotein [cytosol]
   Genes: NEK1

301. (No189)
   0.003268 prot_Q13163 [extracellular] + pmet_HMR_9577 [cytosol] → ADP [cytosol] + phosphoprotein [cytosol]
   Genes: MAP2K5

302. (No190)
   pmet_HMR_9577 [cytosol] + 1.7361 prot_Q9NQU5 [extracellular] → ADP [cytosol] + phosphoprotein [cytosol]
   Genes: ENSG00000137843

303. (No191)
   pmet_HMR_9577 [cytosol] + 0.00099206 prot_Q96Q40 [extracellular] → ADP [cytosol] + phosphoprotein [cytosol]
   Genes: CDK15

304. (No192)
   pmet_HMR_9577 [cytosol] + 0.0035613 prot_Q13237 [extracellular] → ADP [cytosol] + phosphoprotein [cytosol]
   Genes: PRKG2

305. (No193)
   pmet_HMR_9577 [cytosol] + 2.8058e-05 prot_O00238 [extracellular] → ADP [cytosol] + phosphoprotein [cytosol]
   Genes: BMPR1B

306. (No194)
   pmet_HMR_9577 [cytosol] + 1.7361 prot_Q9NSY1 [extracellular] → ADP [cytosol] + phosphoprotein [cytosol]
   Genes: BMP2K

307. (No195)
   pmet_HMR_9577 [cytosol] + 0.00099206 prot_Q92772 [extracellular] → ADP [cytosol] + phosphoprotein [cytosol]
   Genes: CDKL2

308. (No196)
   pmet_HMR_9577 [cytosol] + 2.8058e-05 prot_P37023 [extracellular] → ADP [cytosol] + phosphoprotein [cytosol]
   Genes: ACVRL1

309. (No197)
   pmet_HMR_9577 [cytosol] + 0.0010684 prot_Q12852 [extracellular] → ADP [cytosol] + phosphoprotein [cytosol]
   Genes: MAP3K12

310. (No198)
   pmet_HMR_9577 [cytosol] + 1.7361 prot_Q6SA08 [extracellular] → ADP [cytosol] + phosphoprotein [cytosol]
   Genes: TSSK4

311. (No199)
   pmet_HMR_9577 [cytosol] + 1.7361 prot_Q6PHR2 [extracellular] → ADP [cytosol] + phosphoprotein [cytosol]
   Genes: ULK3

312. (No200)
   pmet_HMR_9577 [cytosol] + 1.7361 prot_O15530 [extracellular] → ADP [cytosol] + phosphoprotein [cytosol]
   Genes: PDPK1

313. (No201)
   pmet_HMR_9577 [cytosol] + 1.7361 prot_Q8N4C8 [extracellular] → ADP [cytosol] + phosphoprotein [cytosol]
   Genes: MINK1

314. (No202)
   pmet_HMR_9577 [cytosol] + 1.7361 prot_P48730 [extracellular] → ADP [cytosol] + phosphoprotein [cytosol]
   Genes: CSNK1D

315. (No203)
   pmet_HMR_9577 [cytosol] + 0.00028345 prot_P31152 [extracellular] → ADP [cytosol] + phosphoprotein [cytosol]
   Genes: MAPK4

316. (No204)
   pmet_HMR_9577 [cytosol] + 1.7361 prot_P57058 [extracellular] → ADP [cytosol] + phosphoprotein [cytosol]
   Genes: HUNK

317. (No205)
   pmet_HMR_9577 [cytosol] + 1.7361 prot_P31749 [extracellular] → ADP [cytosol] + phosphoprotein [cytosol]
   Genes: AKT1

318. (No206)
   pmet_HMR_9577 [cytosol] + 0.020042 prot_O00444 [extracellular] → ADP [cytosol] + phosphoprotein [cytosol]
   Genes: PLK4

319. (No207)
   pmet_HMR_9577 [cytosol] + 0.0010684 prot_O95382 [extracellular] → ADP [cytosol] + phosphoprotein [cytosol]
   Genes: MAP3K6

320. (No208)
   pmet_HMR_9577 [cytosol] + 1.4172e-05 prot_P22694 [extracellular] → ADP [cytosol] + phosphoprotein [cytosol]
   Genes: PRKACB

321. (No209)
   5.291e-05 prot_O43781 [extracellular] + pmet_HMR_9577 [cytosol] → ADP [cytosol] + phosphoprotein [cytosol]
   Genes: DYRK3

322. (No210)
   pmet_HMR_9577 [cytosol] + 0.0010684 prot_Q5TCX8 [extracellular] → ADP [cytosol] + phosphoprotein [cytosol]
   Genes: MAP3K21

323. (No211)
   pmet_HMR_9577 [cytosol] + 1.7361 prot_Q5VT25 [extracellular] → ADP [cytosol] + phosphoprotein [cytosol]
   Genes: CDC42BPA

324. (No212)
   pmet_HMR_9577 [cytosol] + 2.8058e-05 prot_Q13557 [extracellular] → ADP [cytosol] + phosphoprotein [cytosol]
   Genes: CAMK2D

325. (No213)
   pmet_HMR_9577 [cytosol] + 0.020042 prot_Q9NYY3 [extracellular] → ADP [cytosol] + phosphoprotein [cytosol]
   Genes: PLK2

326. (No214)
   1.7361 prot_Q86YV6 [extracellular] + pmet_HMR_9577 [cytosol] → ADP [cytosol] + phosphoprotein [cytosol]
   Genes: MYLK4

327. (No215)
   pmet_HMR_9577 [cytosol] + 1.7361 prot_Q86UE8 [extracellular] → ADP [cytosol] + phosphoprotein [cytosol]
   Genes: TLK2

328. (No216)
   pmet_HMR_9577 [cytosol] + 1.7361 prot_O14936 [extracellular] → ADP [cytosol] + phosphoprotein [cytosol]
   Genes: CASK

329. (No217)
   pmet_HMR_9577 [cytosol] + 1.7361 prot_P21675 [extracellular] → ADP [cytosol] + phosphoprotein [cytosol]
   Genes: TAF1

330. (No218)
   pmet_HMR_9577 [cytosol] + 1.7361 prot_Q96QS6 [extracellular] → ADP [cytosol] + phosphoprotein [cytosol]
   Genes: PSKH2

331. (No219)
   pmet_HMR_9577 [cytosol] + 2.8058e-05 prot_Q13555 [extracellular] → ADP [cytosol] + phosphoprotein [cytosol]
   Genes: CAMK2G

332. (No220)
   pmet_HMR_9577 [cytosol] + 1.7361 prot_Q13153 [extracellular] → ADP [cytosol] + phosphoprotein [cytosol]
   Genes: PAK1

333. (No221)
   pmet_HMR_9577 [cytosol] + 1.7361 prot_Q13315 [extracellular] → ADP [cytosol] + phosphoprotein [cytosol]
   Genes: ATM

334. (No222)
   pmet_HMR_9577 [cytosol] + 1.7361 prot_O14757 [extracellular] → ADP [cytosol] + phosphoprotein [cytosol]
   Genes: CHEK1

335. (No223)
   pmet_HMR_9577 [cytosol] + 1.7361 prot_Q9UL54 [extracellular] → ADP [cytosol] + phosphoprotein [cytosol]
   Genes: TAOK2

336. (No224)
   pmet_HMR_9577 [cytosol] + 1.7361 prot_Q9NRM7 [extracellular] → ADP [cytosol] + phosphoprotein [cytosol]
   Genes: LATS2

337. (No225)
   pmet_HMR_9577 [cytosol] + 1.7361 prot_Q9Y6M4 [extracellular] → ADP [cytosol] + phosphoprotein [cytosol]
   Genes: CSNK1G3

338. (No226)
   pmet_HMR_9577 [cytosol] + 1.7361 prot_Q8TDX7 [extracellular] → ADP [cytosol] + phosphoprotein [cytosol]
   Genes: NEK7

339. (No227)
   pmet_HMR_9577 [cytosol] + 1.7361 prot_Q8TAS1 [extracellular] → ADP [cytosol] + phosphoprotein [cytosol]
   Genes: UHMK1

340. (No228)
   pmet_HMR_9577 [cytosol] + 2.8058e-05 prot_Q16566 [extracellular] → ADP [cytosol] + phosphoprotein [cytosol]
   Genes: CAMK4

341. (No229)
   pmet_HMR_9577 [cytosol] + 1.7361 prot_Q9NY57 [extracellular] → ADP [cytosol] + phosphoprotein [cytosol]
   Genes: STK32B

342. (No230)
   pmet_HMR_9577 [cytosol] + 2.8058e-05 prot_P17252 [extracellular] → ADP [cytosol] + phosphoprotein [cytosol]
   Genes: PRKCA

343. (No231)
   pmet_HMR_9577 [cytosol] + 1.7361 prot_Q38SD2 [extracellular] → ADP [cytosol] + phosphoprotein [cytosol]
   Genes: LRRK1

344. (No232)
   pmet_HMR_9577 [cytosol] + 1.7361 prot_Q9UKE5 [extracellular] → ADP [cytosol] + phosphoprotein [cytosol]
   Genes: TNIK

345. (No233)
   pmet_HMR_9577 [cytosol] + 0.00099206 prot_Q9BWU1 [extracellular] → ADP [cytosol] + phosphoprotein [cytosol]
   Genes: CDK19

346. (No234)
   pmet_HMR_9577 [cytosol] + 1.7361 prot_Q8WZ42 [extracellular] → ADP [cytosol] + phosphoprotein [cytosol]
   Genes: TTN

347. (No235)
   pmet_HMR_9577 [cytosol] + 0.00099206 prot_Q8IZL9 [extracellular] → ADP [cytosol] + phosphoprotein [cytosol]
   Genes: CDK20

348. (No236)
   pmet_HMR_9577 [cytosol] + 0.00028345 prot_O15264 [extracellular] → ADP [cytosol] + phosphoprotein [cytosol]
   Genes: MAPK13

349. (No237)
   pmet_HMR_9577 [cytosol] + 1.7361 prot_O60566 [extracellular] → ADP [cytosol] + phosphoprotein [cytosol]
   Genes: BUB1B

350. (No238)
   pmet_HMR_9577 [cytosol] + 1.7361 prot_Q96Q15 [extracellular] → ADP [cytosol] + phosphoprotein [cytosol]
   Genes: SMG1

351. (No239)
   5.291e-05 prot_Q13627 [extracellular] + pmet_HMR_9577 [cytosol] → ADP [cytosol] + phosphoprotein [cytosol]
   Genes: DYRK1A

352. (No240)
   pmet_HMR_9577 [cytosol] + 1.7361 prot_P15056 [extracellular] → ADP [cytosol] + phosphoprotein [cytosol]
   Genes: BRAF

353. (No241)
   pmet_HMR_9577 [cytosol] + 1.7361 prot_Q9BXM7 [extracellular] → ADP [cytosol] + phosphoprotein [cytosol]
   Genes: PINK1

354. (No242)
   pmet_HMR_9577 [cytosol] + 1.7361 prot_P11801 [extracellular] → ADP [cytosol] + phosphoprotein [cytosol]
   Genes: PSKH1

355. (No243)
   pmet_HMR_9577 [cytosol] + 1.7361 prot_O60229 [extracellular] → ADP [cytosol] + phosphoprotein [cytosol]
   Genes: KALRN

356. (No244)
   pmet_HMR_9577 [cytosol] + 2.8058e-05 prot_Q6P5Z2 [extracellular] → ADP [cytosol] + phosphoprotein [cytosol]
   Genes: PKN3

357. (No245)
   pmet_HMR_9577 [cytosol] + 1.7361 prot_Q8TDC3 [extracellular] → ADP [cytosol] + phosphoprotein [cytosol]
   Genes: BRSK1

358. (No246)
   pmet_HMR_9577 [cytosol] + 1.7361 prot_Q7L7X3 [extracellular] → ADP [cytosol] + phosphoprotein [cytosol]
   Genes: TAOK1

359. (No247)
   pmet_HMR_9577 [cytosol] + 1.7361 prot_Q9Y2K2 [extracellular] → ADP [cytosol] + phosphoprotein [cytosol]
   Genes: SIK3

360. (No248)
   pmet_HMR_9577 [cytosol] + 1.7361 prot_Q86SG6 [extracellular] → ADP [cytosol] + phosphoprotein [cytosol]
   Genes: NEK8

361. (No249)
   pmet_HMR_9577 [cytosol] + 1.7361 prot_O75676 [extracellular] → ADP [cytosol] + phosphoprotein [cytosol]
   Genes: RPS6KA4

362. (No250)
   pmet_HMR_9577 [cytosol] + 1.7361 prot_P54646 [extracellular] → ADP [cytosol] + phosphoprotein [cytosol]
   Genes: PRKAA2

363. (No251)
   pmet_HMR_9577 [cytosol] + 1.7361 prot_Q96PN8 [extracellular] → ADP [cytosol] + phosphoprotein [cytosol]
   Genes: TSSK3

364. (No252)
   pmet_HMR_9577 [cytosol] + 1.7361 prot_P49137 [extracellular] → ADP [cytosol] + phosphoprotein [cytosol]
   Genes: MAPKAPK2

365. (No253)
   pmet_HMR_9577 [cytosol] + 1.7361 prot_Q86Z02 [extracellular] → ADP [cytosol] + phosphoprotein [cytosol]
   Genes: HIPK1

366. (No254)
   pmet_HMR_9577 [cytosol] + 1.7361 prot_Q9NRP7 [extracellular] → ADP [cytosol] + phosphoprotein [cytosol]
   Genes: STK36

367. (No255)
   pmet_HMR_9577 [cytosol] + 2.8058e-05 prot_P37173 [extracellular] → ADP [cytosol] + phosphoprotein [cytosol]
   Genes: TGFBR2

368. (No256)
   pmet_HMR_9577 [cytosol] + 1.7361 prot_Q9H093 [extracellular] → ADP [cytosol] + phosphoprotein [cytosol]
   Genes: NUAK2

369. (No257)
   pmet_HMR_9577 [cytosol] + 2.8058e-05 prot_P41743 [extracellular] → ADP [cytosol] + phosphoprotein [cytosol]
   Genes: PRKCI

370. (No258)
   pmet_HMR_9577 [cytosol] + 1.7361 prot_Q9NRH2 [extracellular] → ADP [cytosol] + phosphoprotein [cytosol]
   Genes: SNRK

371. (No259)
   pmet_HMR_9577 [cytosol] + 5.0505e-06 prot_Q05655 [extracellular] → ADP [cytosol] + phosphoprotein [cytosol]
   Genes: PRKCD

372. (No260)
   pmet_HMR_9577 [cytosol] + 1.7361 prot_Q9UEE5 [extracellular] → ADP [cytosol] + phosphoprotein [cytosol]
   Genes: STK17A

373. (No261)
   pmet_HMR_9577 [cytosol] + 1.7361 prot_Q00535 [extracellular] → ADP [cytosol] + phosphoprotein [cytosol]
   Genes: CDK5

374. (No262)
   pmet_HMR_9577 [cytosol] + 2.8058e-05 prot_Q14296 [extracellular] → ADP [cytosol] + phosphoprotein [cytosol]
   Genes: FASTK

375. (No263)
   pmet_HMR_9577 [cytosol] + 1.4172e-05 prot_P22612 [extracellular] → ADP [cytosol] + phosphoprotein [cytosol]
   Genes: PRKACG

376. (No264)
   pmet_HMR_9577 [cytosol] + 1.7361 prot_Q9Y3S1 [extracellular] → ADP [cytosol] + phosphoprotein [cytosol]
   Genes: WNK2

377. (No265)
   pmet_HMR_9577 [cytosol] + 5.0505e-06 prot_Q14680 [extracellular] → ADP [cytosol] + phosphoprotein [cytosol]
   Genes: MELK

378. (No266)
   pmet_HMR_9577 [cytosol] + 1.7361 prot_Q86UX6 [extracellular] → ADP [cytosol] + phosphoprotein [cytosol]
   Genes: STK32C

379. (No267)
   pmet_HMR_9577 [cytosol] + 1.7361 prot_Q13418 [extracellular] → ADP [cytosol] + phosphoprotein [cytosol]
   Genes: ILK

380. (No268)
   pmet_HMR_9577 [cytosol] + 5.0505e-06 prot_P30291 [extracellular] → ADP [cytosol] + phosphoprotein [cytosol]
   Genes: WEE1

381. (No269)
   pmet_HMR_9577 [cytosol] + 0.00028345 prot_Q13164 [extracellular] → ADP [cytosol] + phosphoprotein [cytosol]
   Genes: MAPK7

382. (No270)
   pmet_HMR_9577 [cytosol] + 2.8058e-05 prot_P05771 [extracellular] → ADP [cytosol] + phosphoprotein [cytosol]
   Genes: PRKCB

383. (No271)
   pmet_HMR_9577 [cytosol] + 0.020042 prot_P53350 [extracellular] → ADP [cytosol] + phosphoprotein [cytosol]
   Genes: PLK1

384. (No272)
   pmet_HMR_9577 [cytosol] + 0.00099206 prot_Q9NYV4 [extracellular] → ADP [cytosol] + phosphoprotein [cytosol]
   Genes: CDK12

385. (No273)
   pmet_HMR_9577 [cytosol] + 1.7361 prot_O43293 [extracellular] → ADP [cytosol] + phosphoprotein [cytosol]
   Genes: DAPK3

386. (No274)
   pmet_HMR_9577 [cytosol] + 1.7361 prot_Q96C45 [extracellular] → ADP [cytosol] + phosphoprotein [cytosol]
   Genes: ULK4

387. (No275)
   pmet_HMR_9577 [cytosol] + 1.7361 prot_Q12851 [extracellular] → ADP [cytosol] + phosphoprotein [cytosol]
   Genes: MAP4K2

388. (No276)
   0.003268 prot_Q96KB5 [extracellular] + pmet_HMR_9577 [cytosol] → ADP [cytosol] + phosphoprotein [cytosol]
   Genes: PBK

389. (No277)
   pmet_HMR_9577 [cytosol] + 2.1368e-06 prot_Q8NB16 [extracellular] → ADP [cytosol] + phosphoprotein [cytosol]
   Genes: MLKL

390. (No278)
   0.003268 prot_Q02750 [extracellular] + pmet_HMR_9577 [cytosol] → ADP [cytosol] + phosphoprotein [cytosol]
   Genes: MAP2K1

391. (No279)
   pmet_HMR_9577 [cytosol] + 1.7361 prot_Q9HCP0 [extracellular] → ADP [cytosol] + phosphoprotein [cytosol]
   Genes: CSNK1G1

392. (No280)
   pmet_HMR_9577 [cytosol] + 1.7361 prot_Q8WU08 [extracellular] → ADP [cytosol] + phosphoprotein [cytosol]
   Genes: STK32A

393. (No281)
   pmet_HMR_9577 [cytosol] + 1.7361 prot_O43683 [extracellular] → ADP [cytosol] + phosphoprotein [cytosol]
   Genes: BUB1

394. (No282)
   pmet_HMR_9577 [cytosol] + 0.0010684 prot_Q9Y2U5 [extracellular] → ADP [cytosol] + phosphoprotein [cytosol]
   Genes: MAP3K2

395. (No283)
   pmet_HMR_9577 [cytosol] + 1.7361 prot_Q9H0K1 [extracellular] → ADP [cytosol] + phosphoprotein [cytosol]
   Genes: SIK2

396. (No284)
   pmet_HMR_9577 [cytosol] + 0.00099206 prot_P06493 [extracellular] → ADP [cytosol] + phosphoprotein [cytosol]
   Genes: CDK1

397. (No285)
   pmet_HMR_9577 [cytosol] + 1.7361 prot_Q8N568 [extracellular] → ADP [cytosol] + phosphoprotein [cytosol]
   Genes: DCLK2

398. (No286)
   pmet_HMR_9577 [cytosol] + 2.8058e-05 prot_Q02156 [extracellular] → ADP [cytosol] + phosphoprotein [cytosol]
   Genes: PRKCE

399. (No287)
   pmet_HMR_9577 [cytosol] + 1.7361 prot_Q6DT37 [extracellular] → ADP [cytosol] + phosphoprotein [cytosol]
   Genes: CDC42BPG

400. (No288)
   pmet_HMR_9577 [cytosol] + 1.7361 prot_Q9NZJ5 [extracellular] → ADP [cytosol] + phosphoprotein [cytosol]
   Genes: EIF2AK3

401. (No289)
   pmet_HMR_9577 [cytosol] + 1.7361 prot_Q96S44 [extracellular] → ADP [cytosol] + phosphoprotein [cytosol]
   Genes: TP53RK

402. (No290)
   pmet_HMR_9577 [cytosol] + 1.7361 prot_P00540 [extracellular] → ADP [cytosol] + phosphoprotein [cytosol]
   Genes: MOS

403. (No291)
   pmet_HMR_9577 [cytosol] + 1.7361 prot_O95747 [extracellular] → ADP [cytosol] + phosphoprotein [cytosol]
   Genes: OXSR1

404. (No292)
   pmet_HMR_9577 [cytosol] + 0.0010684 prot_Q16584 [extracellular] → ADP [cytosol] + phosphoprotein [cytosol]
   Genes: MAP3K11

405. (No293)
   pmet_HMR_9577 [cytosol] + 0.020042 prot_Q9H4B4 [extracellular] → ADP [cytosol] + phosphoprotein [cytosol]
   Genes: PLK3

406. (No294)
   pmet_HMR_9577 [cytosol] + 1.7361 prot_Q8IWQ3 [extracellular] → ADP [cytosol] + phosphoprotein [cytosol]
   Genes: BRSK2

407. (No295)
   pmet_HMR_9577 [cytosol] + 1.7361 prot_Q13535 [extracellular] → ADP [cytosol] + phosphoprotein [cytosol]
   Genes: ATR

408. (No296)
   pmet_HMR_9577 [cytosol] + 1.7361 prot_Q9UBS0 [extracellular] → ADP [cytosol] + phosphoprotein [cytosol]
   Genes: RPS6KB2

409. (No297)
   5.291e-05 prot_P49760 [extracellular] + pmet_HMR_9577 [cytosol] → ADP [cytosol] + phosphoprotein [cytosol]
   Genes: CLK2

410. (No298)
   pmet_HMR_9577 [cytosol] + 1.7361 prot_O75385 [extracellular] → ADP [cytosol] + phosphoprotein [cytosol]
   Genes: ULK1

411. (No299)
   pmet_HMR_9577 [cytosol] + 1.7361 prot_P51812 [extracellular] → ADP [cytosol] + phosphoprotein [cytosol]
   Genes: RPS6KA3

412. (No300)
   pmet_HMR_9577 [cytosol] + 1.7361 prot_Q9BXA6 [extracellular] → ADP [cytosol] + phosphoprotein [cytosol]
   Genes: TSSK6

413. (No301)
   pmet_HMR_9577 [cytosol] + 1.7361 prot_O75460 [extracellular] → ADP [cytosol] + phosphoprotein [cytosol]
   Genes: ERN1

414. (No302)
   pmet_HMR_9577 [cytosol] + 1.7361 prot_O14976 [extracellular] → ADP [cytosol] + phosphoprotein [cytosol]
   Genes: GAK

415. (No303)
   pmet_HMR_9577 [cytosol] + 1.7361 prot_Q96GD4 [extracellular] → ADP [cytosol] + phosphoprotein [cytosol]
   Genes: AURKB

416. (No304)
   5.291e-05 prot_P49761 [extracellular] + pmet_HMR_9577 [cytosol] → ADP [cytosol] + phosphoprotein [cytosol]
   Genes: CLK3

417. (No305)
   pmet_HMR_9577 [cytosol] + 1.7361 prot_Q8N752 [extracellular] → ADP [cytosol] + phosphoprotein [cytosol]
   Genes: CSNK1A1L

418. (No306)
   pmet_HMR_9577 [cytosol] + 1.7361 prot_Q13177 [extracellular] → ADP [cytosol] + phosphoprotein [cytosol]
   Genes: PAK2

419. (No307)
   pmet_HMR_9577 [cytosol] + 0.0010684 prot_Q6ZN16 [extracellular] → ADP [cytosol] + phosphoprotein [cytosol]
   Genes: MAP3K15

420. (No308)
   pmet_HMR_9577 [cytosol] + 0.00028345 prot_Q8TD08 [extracellular] → ADP [cytosol] + phosphoprotein [cytosol]
   Genes: MAPK15

421. (No309)
   pmet_HMR_9577 [cytosol] + 1.7361 prot_Q6ZMQ8 [extracellular] → ADP [cytosol] + phosphoprotein [cytosol]
   Genes: LMTK1

422. (No310)
   pmet_HMR_9577 [cytosol] + 1.7361 prot_P53671 [extracellular] → ADP [cytosol] + phosphoprotein [cytosol]
   Genes: LIMK2

423. (No311)
   pmet_HMR_9577 [cytosol] + 2.8058e-05 prot_Q8IU85 [extracellular] → ADP [cytosol] + phosphoprotein [cytosol]
   Genes: CAMK1D

424. (No312)
   pmet_HMR_9577 [cytosol] + 1.7361 prot_P57078 [extracellular] → ADP [cytosol] + phosphoprotein [cytosol]
   Genes: RIPK4

425. (No313)
   pmet_HMR_9577 [cytosol] + 1.7361 prot_Q9UHD2 [extracellular] → ADP [cytosol] + phosphoprotein [cytosol]
   Genes: TBK1

426. (No314)
   pmet_HMR_9577 [cytosol] + 1.7361 prot_O96017 [extracellular] → ADP [cytosol] + phosphoprotein [cytosol]
   Genes: CHEK2

427. (No315)
   pmet_HMR_9577 [cytosol] + 1.7361 prot_P51817 [extracellular] → ADP [cytosol] + phosphoprotein [cytosol]
   Genes: PRKX

428. (No316)
   pmet_HMR_9577 [cytosol] + 1.7361 prot_P51617 [extracellular] → ADP [cytosol] + phosphoprotein [cytosol]
   Genes: IRAK1

429. (No317)
   pmet_HMR_9577 [cytosol] + 2.8058e-05 prot_Q15139 [extracellular] → ADP [cytosol] + phosphoprotein [cytosol]
   Genes: PRKD1

430. (No318)
   1.7361 prot_Q9UPE1 [extracellular] + pmet_HMR_9577 [cytosol] → ADP [cytosol] + phosphoprotein [cytosol]
   Genes: SRPK3

431. (No319)
   pmet_HMR_9577 [cytosol] + 0.00099206 prot_Q15131 [extracellular] → ADP [cytosol] + phosphoprotein [cytosol]
   Genes: CDK10

432. (No320)
   pmet_HMR_9577 [cytosol] + 0.00028345 prot_Q15759 [extracellular] → ADP [cytosol] + phosphoprotein [cytosol]
   Genes: MAPK11

433. (No321)
   pmet_HMR_9577 [cytosol] + 0.0035613 prot_Q13976 [extracellular] → ADP [cytosol] + phosphoprotein [cytosol]
   Genes: PRKG1

434. (No322)
   pmet_HMR_9577 [cytosol] + 1.7361 prot_P11274 [extracellular] → ADP [cytosol] + phosphoprotein [cytosol]
   Genes: BCR

435. (No323)
   pmet_HMR_9577 [cytosol] + 0.00028345 prot_P53778 [extracellular] → ADP [cytosol] + phosphoprotein [cytosol]
   Genes: MAPK12

436. (No324)
   pmet_HMR_9577 [cytosol] + 2.1368e-06 prot_P31321 [extracellular] → ADP [cytosol] + phosphoprotein [cytosol]
   Genes: PRKAR1B

437. (No325)
   pmet_HMR_9577 [cytosol] + 1.7361 prot_Q52WX2 [extracellular] → ADP [cytosol] + phosphoprotein [cytosol]
   Genes: SBK1

438. (No326)
   pmet_HMR_9577 [cytosol] + 1.7361 prot_Q5S007 [extracellular] → ADP [cytosol] + phosphoprotein [cytosol]
   Genes: LRRK2

439. (No327)
   pmet_HMR_9577 [cytosol] + 1.7361 prot_Q9BXU1 [extracellular] → ADP [cytosol] + phosphoprotein [cytosol]
   Genes: STK31

440. (No328)
   pmet_HMR_9577 [cytosol] + 1.7361 prot_Q99570 [extracellular] → ADP [cytosol] + phosphoprotein [cytosol]
   Genes: PIK3R4

441. (No329)
   pmet_HMR_9577 [cytosol] + 1.7361 prot_Q9BYP7 [extracellular] → ADP [cytosol] + phosphoprotein [cytosol]
   Genes: WNK3

442. (No330)
   pmet_HMR_9577 [cytosol] + 1.7361 prot_P53355 [extracellular] → ADP [cytosol] + phosphoprotein [cytosol]
   Genes: DAPK1

443. (No331)
   pmet_HMR_9577 [cytosol] + 1.7361 prot_Q6P3R8 [extracellular] → ADP [cytosol] + phosphoprotein [cytosol]
   Genes: NEK5

444. (No332)
   pmet_HMR_9577 [cytosol] + 0.0010684 prot_Q99683 [extracellular] → ADP [cytosol] + phosphoprotein [cytosol]
   Genes: MAP3K5

445. (No333)
   pmet_HMR_9577 [cytosol] + 1.7361 prot_Q9NWZ3 [extracellular] → ADP [cytosol] + phosphoprotein [cytosol]
   Genes: IRAK4

446. (No334)
   pmet_HMR_9577 [cytosol] + 1.7361 prot_Q86V86 [extracellular] → ADP [cytosol] + phosphoprotein [cytosol]
   Genes: PIM3

447. (No335)
   pmet_HMR_9577 [cytosol] + 1.7361 prot_Q9UKI8 [extracellular] → ADP [cytosol] + phosphoprotein [cytosol]
   Genes: TLK1

448. (No336)
   pmet_HMR_9577 [cytosol] + 1.7361 prot_Q9UEW8 [extracellular] → ADP [cytosol] + phosphoprotein [cytosol]
   Genes: STK39

449. (No337)
   pmet_HMR_9577 [cytosol] + 1.7361 prot_Q9Y5S2 [extracellular] → ADP [cytosol] + phosphoprotein [cytosol]
   Genes: CDC42BPB

450. (No338)
   pmet_HMR_9577 [cytosol] + 0.0010684 prot_Q99759 [extracellular] → ADP [cytosol] + phosphoprotein [cytosol]
   Genes: MAP3K3

451. (No339)
   pmet_HMR_9577 [cytosol] + 2.8058e-05 prot_Q13873 [extracellular] → ADP [cytosol] + phosphoprotein [cytosol]
   Genes: BMPR2

452. (No340)
   pmet_HMR_9577 [cytosol] + 1.7361 prot_P49842 [extracellular] → ADP [cytosol] + phosphoprotein [cytosol]
   Genes: WHR1

453. (No341)
   pmet_HMR_9577 [cytosol] + 2.1368e-06 prot_P67870 [extracellular] → ADP [cytosol] + phosphoprotein [cytosol]
   Genes: CSNK2B

454. (No342)
   pmet_HMR_9577 [cytosol] + 0.00099206 prot_Q5MAI5 [extracellular] → ADP [cytosol] + phosphoprotein [cytosol]
   Genes: CDKL4

455. (No343)
   pmet_HMR_9577 [cytosol] + 1.7361 prot_Q9Y2H1 [extracellular] → ADP [cytosol] + phosphoprotein [cytosol]
   Genes: STK38L

456. (No344)
   pmet_HMR_9577 [cytosol] + 2.8058e-05 prot_O15111 [extracellular] → ADP [cytosol] + phosphoprotein [cytosol]
   Genes: CHUK

457. (No345)
   pmet_HMR_9577 [cytosol] + 1.7361 prot_P49674 [extracellular] → ADP [cytosol] + phosphoprotein [cytosol]
   Genes: CSNK1E

458. (No346)
   pmet_HMR_9577 [cytosol] + 5.0505e-06 prot_P0C1S8 [extracellular] → ADP [cytosol] + phosphoprotein [cytosol]
   Genes: WEE2

459. (No347)
   pmet_HMR_9577 [cytosol] + 0.00099206 prot_P21127 [extracellular] → ADP [cytosol] + phosphoprotein [cytosol]
   Genes: CDK11B

460. (No348)
   pmet_HMR_9577 [cytosol] + 0.00099206 prot_Q00526 [extracellular] → ADP [cytosol] + phosphoprotein [cytosol]
   Genes: CDK3

461. (No349)
   pmet_HMR_9577 [cytosol] + 1.7361 prot_P78527 [extracellular] → ADP [cytosol] + phosphoprotein [cytosol]
   Genes: PRKDC

462. (No350)
   pmet_HMR_9577 [cytosol] + 2.8058e-05 prot_Q14164 [extracellular] → ADP [cytosol] + phosphoprotein [cytosol]
   Genes: IKBKE

463. (No51)
   1.0767e-06 prot_Q05923 [extracellular] + pmet_HMR_9578 [cytosol] → [protein] [cytosol] + Pi [cytosol]
   Genes: DUSP2

464. (No52)
   1.0767e-06 prot_Q9BVJ7 [extracellular] + pmet_HMR_9578 [cytosol] → [protein] [cytosol] + Pi [cytosol]
   Genes: DUSP23

465. (No53)
   pmet_HMR_9578 [cytosol] + 1.634e-06 prot_Q9NP77 [extracellular] → [protein] [cytosol] + Pi [cytosol]
   Genes: SSU72

466. (No54)
   1.0767e-06 prot_Q8WTR2 [extracellular] + pmet_HMR_9578 [cytosol] → [protein] [cytosol] + Pi [cytosol]
   Genes: DUSP19

467. (No55)
   pmet_HMR_9578 [cytosol] + 1.634e-06 prot_Q8N3J5 [extracellular] → [protein] [cytosol] + Pi [cytosol]
   Genes: PPM1K

468. (No56)
   1.0767e-06 prot_Q16829 [extracellular] + pmet_HMR_9578 [cytosol] → [protein] [cytosol] + Pi [cytosol]
   Genes: DUSP7

469. (No57)
   pmet_HMR_9578 [cytosol] + 1.634e-06 prot_Q96MI6 [extracellular] → [protein] [cytosol] + Pi [cytosol]
   Genes: PPM1M

470. (No58)
   pmet_HMR_9578 [cytosol] + 1.634e-06 prot_Q8WVY7 [extracellular] → [protein] [cytosol] + Pi [cytosol]
   Genes: UBLCP1

471. (No59)
   1.0767e-06 prot_Q8NEJ0 [extracellular] + pmet_HMR_9578 [cytosol] → [protein] [cytosol] + Pi [cytosol]
   Genes: DUSP18

472. (No60)
   pmet_HMR_9578 [cytosol] + 2.8607e-07 prot_Q9Y5P8 [extracellular] → [protein] [cytosol] + Pi [cytosol]
   Genes: ENSG00000167393

473. (No61)
   pmet_HMR_9578 [cytosol] + 1.634e-06 prot_O15297 [extracellular] → [protein] [cytosol] + Pi [cytosol]
   Genes: PPM1D

474. (No62)
   pmet_HMR_9578 [cytosol] + 1.634e-06 prot_P62136 [extracellular] → [protein] [cytosol] + Pi [cytosol]
   Genes: PPP1CA

475. (No63)
   1.0767e-06 prot_Q8TE77 [extracellular] + pmet_HMR_9578 [cytosol] → [protein] [cytosol] + Pi [cytosol]
   Genes: SSH3

476. (No64)
   pmet_HMR_9578 [cytosol] + 1.634e-06 prot_Q8WY54 [extracellular] → [protein] [cytosol] + Pi [cytosol]
   Genes: PPM1E

477. (No65)
   pmet_HMR_9578 [cytosol] + 1.634e-06 prot_O14595 [extracellular] → [protein] [cytosol] + Pi [cytosol]
   Genes: CTDSP2

478. (No66)
   pmet_HMR_9578 [cytosol] + 2.8607e-07 prot_P41236 [extracellular] → [protein] [cytosol] + Pi [cytosol]
   Genes: PPP1R2

479. (No67)
   1.0767e-06 prot_Q13202 [extracellular] + pmet_HMR_9578 [cytosol] → [protein] [cytosol] + Pi [cytosol]
   Genes: DUSP8

480. (No68)
   pmet_HMR_9578 [cytosol] + 1.634e-06 prot_P36873 [extracellular] → [protein] [cytosol] + Pi [cytosol]
   Genes: PPP1CC

481. (No69)
   pmet_HMR_9578 [cytosol] + 2.8607e-07 prot_Q96LZ3 [extracellular] → [protein] [cytosol] + Pi [cytosol]
   Genes: PPP3R2

482. (No70)
   1.0767e-06 prot_Q4G0W2 [extracellular] + pmet_HMR_9578 [cytosol] → [protein] [cytosol] + Pi [cytosol]
   Genes: DUSP28

483. (No71)
   1.0767e-06 prot_Q68J44 [extracellular] + pmet_HMR_9578 [cytosol] → [protein] [cytosol] + Pi [cytosol]
   Genes: DUSP29

484. (No72)
   1.0767e-06 prot_Q9H596 [extracellular] + pmet_HMR_9578 [cytosol] → [protein] [cytosol] + Pi [cytosol]
   Genes: DUSP21

485. (No73)
   2.8607e-07 prot_Q5VZP5 [extracellular] + pmet_HMR_9578 [cytosol] → [protein] [cytosol] + Pi [cytosol]
   Genes: STYXL2

486. (No74)
   pmet_HMR_9578 [cytosol] + 1.634e-06 prot_P62140 [extracellular] → [protein] [cytosol] + Pi [cytosol]
   Genes: PPP1CB

487. (No75)
   pmet_HMR_9578 [cytosol] + 2.8607e-07 prot_P63098 [extracellular] → [protein] [cytosol] + Pi [cytosol]
   Genes: PPP3R1

488. (No76)
   pmet_HMR_9578 [cytosol] + 2.8607e-07 prot_P63151 [extracellular] → [protein] [cytosol] + Pi [cytosol]
   Genes: PPP2R2A

489. (No77)
   pmet_HMR_9578 [cytosol] + 1.634e-06 prot_Q96HS1 [extracellular] → [protein] [cytosol] + Pi [cytosol]
   Genes: PGAM5

Subsystem: Isolated